Cardiolipin Biosynthesis CL(20:5(5Z,8Z,11Z,14Z,17Z)/16:1(9Z)/14:0/22:5(4Z,7Z,10Z,13Z,16Z)) (SMP0236571)

Organism: Homo sapiens
Category: Metabolite Pathway / Metabolic

Summary:
Cardiolipin (CL) is an important component of the inner mitochondrial membrane where it constitutes about 20% of the total lipid composition. It is essential for the optimal function of numerous enzymes that are involved in mitochondrial energy metabolism (Wikipedia). Cardiolipin biosynthesis occurs mainly in the mitochondria, but there also exists an alternative synthesis route for CDP-diacylglycerol that takes place in the endoplasmic reticulum. This second route may supplement this pathway. All membrane-localized enzymes are coloured dark green in the image. First, dihydroxyacetone phosphate (or glycerone phosphate) from glycolysis is used by the cytosolic enzyme glycerol-3-phosphate dehydrogenase [NAD(+)] to synthesize sn-glycerol 3-phosphate. Second, the mitochondrial outer membrane enzyme glycerol-3-phosphate acyltransferase esterifies an acyl-group to the sn-1 position of sn-glycerol 3-phosphate to form 1-acyl-sn-glycerol 3-phosphate (lysophosphatidic acid or LPA). Third, the enzyme 1-acyl-sn-glycerol-3-phosphate acyltransferase converts LPA into phosphatidic acid (PA or 1,2-diacyl-sn-glycerol 3-phosphate) by esterifying an acyl-group to the sn-2 position of the glycerol backbone. PA is then transferred to the inner mitochondrial membrane to continue cardiolipin synthesis. Fourth, magnesium-dependent phosphatidate cytidylyltransferase catalyzes the conversion of PA into CDP-diacylglycerol. Fifth, CDP-diacylglycerol--glycerol-3-phosphate 3-phosphatidyltransferase synthesizes phosphatidylglycerophosphate (PGP). Sixth, phosphatidylglycerophosphatase and protein-tyrosine phosphatase dephosphorylates PGP to form phosphatidylglycerol (PG). Last, cardiolipin synthase catalyzes the synthesis of cardiolipin by transferring a phosphatidyl group from a second CDP-diacylglycerol to PG. It requires a divalent metal cation cofactor.

Reactions among these elements:
1. Dihydroxyacetone phosphate + NADH => Glycerol 3-phosphate + NAD; catalysed by Glycerol-3-phosphate dehydrogenase [NAD(+)], cytoplasmic (GPD1)
2. Eicosapentaenoyl-CoA + Glycerol 3-phosphate => Coenzyme A + LysoPA(20:5(5Z,8Z,11Z,14Z,17Z)/0:0); catalysed by Glycerol-3-phosphate acyltransferase (GPAM)

Proteins:
Glycerol-3-phosphate dehydrogenase [NAD(+)], cytoplasmic (GPD1, P21695); 1-Acyl-sn-glycerol-3-phosphate acyltransferase epsilon (AGPAT5, Q9NUQ2); Phosphatidate cytidylyltransferase 2 (CDS2, O95674); CDP-diacylglycerol--glycerol-3-phosphate 3-phosphatidyltransferase, mitochondrial (PGS1, Q32NB8); Phosphatidylglycerophosphatase and protein-tyrosine phosphatase 1 (PTPMT1, Q8WUK0); Cardiolipin synthase (CRLS1, Q9UJA2); Glycerol-3-phosphate acyltransferase

Genes in the diagram:
GPAM

Metabolites:
Coenzyme A; Cytidine monophosphate; Cytidine triphosphate; Dihydroxyacetone phosphate; Eicosapentaenoyl-CoA; Glycerol 3-phosphate; Hydrogen Ion; LysoPA(20:5(5Z,8Z,11Z,14Z,17Z)/0:0); NAD; NADH; PA(20:5(5Z,8Z,11Z,14Z,17Z)/16:1(9Z)); Palmitoleyl-CoA; PG(16:0/16:0); Phosphate; Pyrophosphate; Water

References:
PMID 16678169, PMID 21173190, PMID 22409430, PMID 18238778, PMID 16460752, PMID 24549054, PMID 7772607, PMID 14702039, PMID 17974005